One subsystem of AGORA 1.03 Parabacteroides johnsonii DSM 18315, a genome-scale metabolic model of Parabacteroides johnsonii DSM 18315: 13 reactions and 14 genes.

- S-Adenosyl-L-homocysteine + Water ⇌ Adenosine + L-homocysteine in the cytosol. Adenosylhomocysteinase, encoded by 537006.5.peg.719.
- O-Acetyl-L-homoserine + Reduced thioredoxin + thiosulfate(2-) ⇌ acetate + proton + L-homocysteine + Sulfite + Oxidized thioredoxin in the cytosol. O-Acetyl-L-homoserine acetate-lyase, encoded by 537006.5.peg.3322 or 537006.5.peg.674.
- O-Acetyl-L-serine + Reduced thioredoxin + thiosulfate(2-) ⇌ acetate + L-cysteine + proton + Sulfite + Oxidized thioredoxin in the cytosol. cysteine synthase (Thiosulfate), encoded by 537006.5.peg.1442.
- L-homocysteine + L-serine → L-cystathionine + Water in the cytosol. Cystathionine Beta-Synthase (EC 4.2.1.22), no gene assigned.
- L-cystathionine + Water → 2-Oxobutanoate + L-cysteine + Ammonium in the cytosol. Cystathionine G-Lyase (EC 4.4.1.1), no gene assigned.
- 5-Methyltetrahydrofolate + L-homocysteine → proton + L-methionine + 5,6,7,8-Tetrahydrofolate in the cytosol. Methionine Synthase (EC 2.1.1.13), encoded by 537006.5.peg.2563.
- ATP + Water + L-methionine → S-Adenosyl-L-methionine + hydrogenphosphate + Diphosphate in the cytosol. Methionine Adenosyltransferase (EC 2.5.1.6), encoded by 537006.5.peg.2090.
- O-Acetyl-L-homoserine + Hydrogen sulfide → acetate + proton + L-homocysteine in the cytosol. O-acetylhomoserine (thiol)-lyase (EC 2.5.1.49), encoded by 537006.5.peg.3322 or 537006.5.peg.674.
- L-homoserine + Succinyl-CoA → Coenzyme A + O-Succinyl-L-homoserine in the cytosol. homoserine O-succinyltransferase (EC 2.3.1.46), encoded by 537006.5.peg.2278.
- Hydrogen sulfide + O-Succinyl-L-homoserine → proton + L-homocysteine + Succinate in the cytosol. O-succinylhomoserine lyase (H2S), irreversible (EC 2.5.1.-, 2.5.1.48), encoded by 537006.5.peg.3322 or 537006.5.peg.674.
- Acetyl-CoA + L-serine → O-Acetyl-L-serine + Coenzyme A in the cytosol. Serine acetyltransferase (EC 2.3.1.30), encoded by 537006.5.peg.1159 or 537006.5.peg.1378 or 537006.5.peg.2186 or 537006.5.peg.2242 or 537006.5.peg.557.
- O-Acetyl-L-serine + Hydrogen sulfide → acetate + L-cysteine + proton in the cytosol. cysteine synthase (EC 2.5.1.47, 2.5.1.65), encoded by 537006.5.peg.1442.
- L-serine → Ammonium + pyruvate in the cytosol. L-Serine Ammonia-Lyase Ec:4.3.1.17, encoded by 537006.5.peg.1353 and 537006.5.peg.1354.

Genes: 537006.5.peg.719, 537006.5.peg.3322, 537006.5.peg.674, 537006.5.peg.1442, 537006.5.peg.2278, 537006.5.peg.2090, 537006.5.peg.2563, 537006.5.peg.1159, 537006.5.peg.1378, 537006.5.peg.2186, 537006.5.peg.2242, 537006.5.peg.557, 537006.5.peg.1353, 537006.5.peg.1354

Subsystem: Methionine and cysteine metabolism